A KEGG organism pathway
Organism: Mesorhizobium sp. WSM4904 (Prokaryotes > Bacteria > Alphaproteobacteria > Mesorhizobium)
The steps and any description are KEGG's general ones. This genome's genes are matched to them by orthology.
Only part of this genome's gene assignments is listed here.

## Reaction sequence 1
1) D-Glucose 1-phosphate => dTDP-glucose. dTTP + D-Glucose 1-phosphate <=> Diphosphate + dTDP-glucose (R02328, EC 2.7.7.24). Catalysed by glucose-1-phosphate thymidylyltransferase: rfbA (QAZ47_27915).
2) dTDP-glucose => dTDP-4-oxo-6-deoxy-D-glucose. dTDP-glucose <=> dTDP-4-oxo-6-deoxy-D-glucose + H2O (R06513, EC 4.2.1.46). Catalysed by dTDP-glucose 4,6-dehydratase: rfbB (QAZ47_27905).
3) dTDP-4-oxo-6-deoxy-D-glucose <=> dTDP-4-dehydro-beta-L-rhamnose (R06514, EC 5.1.3.13). Catalysed by dTDP-4-dehydrorhamnose 3,5-epimerase: rfbC (QAZ47_29945).
4) dTDP-4-dehydro-beta-L-rhamnose => dTDP-L-rhamnose. dTDP-L-rhamnose + NADP+ <=> dTDP-4-dehydro-beta-L-rhamnose + NADPH + H+ (R02777, EC 1.1.1.133). Catalysed by dTDP-4-dehydrorhamnose reductase: rfbD (QAZ47_27900).

## Further reactions
  myo-Inositol => 2,4,6/3,5-Pentahydroxycyclohexanone. myo-Inositol + NAD+ <=> 2,4,6/3,5-Pentahydroxycyclohexanone + NADH + H+ (R01183, EC 1.1.1.18). Catalysed by myo-inositol 2-dehydrogenase / D-chiro-inositol 1-dehydrogenase: iolG (QAZ47_02485), iolG (QAZ47_02610).
  D-Glucose => D-Glucose 6-phosphate. ATP + D-Glucose <=> ADP + D-Glucose 6-phosphate (R00299, EC 2.7.1.2). Catalysed by glucokinase: QAZ47_29580.

Name of this pathway: Streptomycin biosynthesis - Mesorhizobium sp. WSM4904
KEGG pathway mews00521
Class: Metabolism > Biosynthesis of other secondary metabolites

Streptomycin is an aminocyclitol-aminoglycoside antibiotic produced by Streptomyces griseus. Streptomycin consists of aminocyclitol (streptidine), 6-deoxyhexose (streptose), and N-methyl-L-glucosamine moieties, which are formed by independent biosynthetic pathways. All of the moieties are derived from D-glucose. The streptidine moiety is synthesized via myo-inositol, which is then oxidized at C-1 and transaminated to give scyllo-inosamine. After phosphorylation, the compound is transamidinated by arginine. The same procedure is repeated at the C-3 position. The streptose moiety is made from D-glucose via a dTDP-glucose pathway. The exact biosynthetic route for the N-methyl-L-glucosamine moiety is unknown, though the biosynthetic gene cluster have been proposed.

## Modules complete in this genome
  dTDP-L-Rha biosynthesis, Glc-1P => dTDP-L-Rha (M00793)
